Benzoate degradation in Thermoanaerobacter pseudethanolicus (strain ATCC 33223 / 39E)
Subsystem of Path2Models BMID000000141086, a genome-scale metabolic model of Thermoanaerobacter pseudethanolicus (strain ATCC 33223 / 39E). It holds 3 reactions and 3 genes.
The model assigns no subsystems; reactions are grouped by the KEGG pathway of their KEGG reaction, so a group may be only a fragment of its pathway. Arrows are two-way because the pipeline did not curate directions.

reaction | equation | compartment | EC | gene rule | PMID
MNXR353_i: acetaldehyde:NAD+ oxidoreductase (CoA-acetylating) | H(+) + NADH(2-) + acetyl-CoA(4-) <-> CoA + acetaldehyde + NAD(+) | intracellular | 1.2.1.10 | Teth39_0206 or MetaCyc_GH4W_209_MONOMER | -
MNXR8533_i: Glutaconyl-1-CoA carboxy-lyase | H(+) + trans-glutaconyl-CoA <-> CO(2) + crotonoyl-CoA(4-) | intracellular | 1.3.8.6, 4.1.1.70 | MetaCyc_GH4W_940_MONOMER | -
MNXR1863_i: (S)-3-Hydroxybutanoyl-CoA hydro-lyase | H2O + crotonoyl-CoA(4-) <-> (S)-3-hydroxybutanoyl-CoA(4-) | intracellular | 4.2.1.-, 4.2.1.116, 4.2.1.17, 4.2.1.55 | - | -